A KEGG organism pathway
Organism: Niveibacterium microcysteis (Prokaryotes > Bacteria > Betaproteobacteria > Niveibacterium)
The steps and any description are KEGG's general ones. This genome's genes are matched to them by orthology.

## Reaction sequence 1
1) D-Fructose 6-phosphate => D-Glucosamine 6-phosphate. L-Glutamine + D-Fructose 6-phosphate <=> L-Glutamate + D-Glucosamine 6-phosphate (R00768, EC 2.6.1.16). Catalysed by glutamine---fructose-6-phosphate transaminase (isomerizing): glmS (JY500_19735).
2) D-Glucosamine 6-phosphate => alpha-D-Glucosamine 1-phosphate. alpha-D-Glucosamine 1-phosphate <=> D-Glucosamine 6-phosphate (R02060, EC 5.4.2.10). Catalysed by phosphoglucosamine mutase: glmM (JY500_12745).
3) alpha-D-Glucosamine 1-phosphate => N-Acetyl-alpha-D-glucosamine 1-phosphate. Acetyl-CoA + alpha-D-Glucosamine 1-phosphate <=> CoA + N-Acetyl-alpha-D-glucosamine 1-phosphate (R05332, EC 2.3.1.157). Catalysed by bifunctional UDP-N-acetylglucosamine pyrophosphorylase / glucosamine-1-phosphate N-acetyltransferase: glmU (JY500_19755).
4) N-Acetyl-alpha-D-glucosamine 1-phosphate => UDP-N-acetyl-alpha-D-glucosamine. UTP + N-Acetyl-alpha-D-glucosamine 1-phosphate <=> Diphosphate + UDP-N-acetyl-alpha-D-glucosamine (R00416, EC 2.7.7.23). Catalysed by bifunctional UDP-N-acetylglucosamine pyrophosphorylase / glucosamine-1-phosphate N-acetyltransferase: glmU.
5) UDP-N-acetyl-alpha-D-glucosamine => UDP-N-acetyl-3-(1-carboxyvinyl)-D-glucosamine. Phosphoenolpyruvate + UDP-N-acetyl-alpha-D-glucosamine <=> UDP-N-acetyl-3-(1-carboxyvinyl)-D-glucosamine + Orthophosphate (R00660, EC 2.5.1.7). Catalysed by UDP-N-acetylglucosamine 1-carboxyvinyltransferase: murA (JY500_04575).
6) UDP-N-acetyl-3-(1-carboxyvinyl)-D-glucosamine => UDP-N-acetylmuramate. UDP-N-acetylmuramate + NAD+ <=> UDP-N-acetyl-3-(1-carboxyvinyl)-D-glucosamine + NADH + H+ (R03191, EC 1.3.1.98). Catalysed by UDP-N-acetylmuramate dehydrogenase: murB (JY500_13840). Alternatively: UDP-N-acetylmuramate + NADP+ <=> UDP-N-acetyl-3-(1-carboxyvinyl)-D-glucosamine + NADPH + H+ (R03192, EC 1.3.1.98). Catalysed by UDP-N-acetylmuramate dehydrogenase: murB.

## Reaction sequence 2
1) Sedoheptulose 7-phosphate <=> D-glycero-beta-D-manno-Heptose 7-phosphate (R05645, EC 5.3.1.28). Catalysed by D-sedoheptulose 7-phosphate isomerase: JY500_03815.
2) D-glycero-beta-D-manno-Heptose 7-phosphate => D-glycero-beta-D-manno-Heptose 1,7-bisphosphate. ATP + D-glycero-beta-D-manno-Heptose 7-phosphate <=> ADP + D-glycero-beta-D-manno-Heptose 1,7-bisphosphate (R05646, EC 2.7.1.167). Catalysed by D-glycero-beta-D-manno-heptose-7-phosphate kinase: rfaE1 (JY500_08165).
3) D-glycero-beta-D-manno-Heptose 1,7-bisphosphate => D-glycero-beta-D-manno-Heptose 1-phosphate. D-glycero-beta-D-manno-Heptose 1,7-bisphosphate + H2O <=> D-glycero-beta-D-manno-Heptose 1-phosphate + Orthophosphate (R05647, EC 3.1.3.82). Catalysed by D-glycero-D-manno-heptose 1,7-bisphosphate phosphatase: JY500_12310, gmhB (JY500_17155).
4) D-glycero-beta-D-manno-Heptose 1-phosphate => ADP-D-glycero-beta-D-manno-heptose. ATP + D-glycero-beta-D-manno-Heptose 1-phosphate <=> Diphosphate + ADP-D-glycero-beta-D-manno-heptose (R05644, EC 2.7.7.70). Catalysed by D-glycero-beta-D-manno-heptose 1-phosphate adenylyltransferase: rfaE2 (JY500_04800).
5) ADP-D-glycero-beta-D-manno-heptose <=> ADP-L-glycero-beta-D-manno-heptose (R05176, EC 5.1.3.20). Catalysed by ADP-L-glycero-D-manno-heptose 6-epimerase: rfaD (JY500_08170).

## Reaction sequence 3
1) D-Ribulose 5-phosphate => D-Arabinose 5-phosphate. D-Arabinose 5-phosphate <=> D-Ribulose 5-phosphate (R01530, EC 5.3.1.13). Catalysed by arabinose-5-phosphate isomerase: JY500_04450.
2) D-Arabinose 5-phosphate => 3-Deoxy-D-manno-octulosonate 8-phosphate. 3-Deoxy-D-manno-octulosonate 8-phosphate + Orthophosphate <=> Phosphoenolpyruvate + D-Arabinose 5-phosphate + H2O (R03254, EC 2.5.1.55). Catalysed by 2-dehydro-3-deoxyphosphooctonate aldolase (KDO 8-P synthase): kdsA (JY500_09510).
3) 3-Deoxy-D-manno-octulosonate 8-phosphate => 3-Deoxy-D-manno-octulosonate. 3-Deoxy-D-manno-octulosonate 8-phosphate + H2O <=> 3-Deoxy-D-manno-octulosonate + Orthophosphate (R03350, EC 3.1.3.45). Catalysed by 3-deoxy-D-manno-octulosonate 8-phosphate phosphatase (KDO 8-P phosphatase): JY500_04445.
4) 3-Deoxy-D-manno-octulosonate => CMP-3-deoxy-D-manno-octulosonate. CTP + 3-Deoxy-D-manno-octulosonate <=> Diphosphate + CMP-3-deoxy-D-manno-octulosonate (R03351, EC 2.7.7.38). Catalysed by 3-deoxy-manno-octulosonate cytidylyltransferase (CMP-KDO synthetase): kdsB (JY500_07430).

## Reaction sequence 4
1) alpha-D-Glucose => alpha-D-Glucose 6-phosphate. ATP + alpha-D-Glucose <=> ADP + alpha-D-Glucose 6-phosphate (R01786, EC 2.7.1.2). Catalysed by glucokinase: JY500_09365, JY500_09430. Alternatively: Polyphosphate + alpha-D-Glucose <=> Polyphosphate + alpha-D-Glucose 6-phosphate (R02189, EC 2.7.1.63). Catalysed by polyphosphate glucokinase: JY500_21540.
2) alpha-D-Glucose 6-phosphate => D-Glucose 1-phosphate. D-Glucose 1-phosphate <=> alpha-D-Glucose 6-phosphate (R00959, EC 5.4.2.2). Catalysed by phosphoglucomutase: pgm (JY500_14255); phosphomannomutase / phosphoglucomutase: JY500_14550.
3) D-Glucose 1-phosphate => UDP-glucose. UTP + D-Glucose 1-phosphate <=> Diphosphate + UDP-glucose (R00289, EC 2.7.7.9). Catalysed by UTP--glucose-1-phosphate uridylyltransferase: galU (JY500_11455).

## Reaction sequence 5
1) D-Glucose 1-phosphate => dTDP-glucose. dTTP + D-Glucose 1-phosphate <=> Diphosphate + dTDP-glucose (R02328, EC 2.7.7.24). Catalysed by glucose-1-phosphate thymidylyltransferase: rfbA (JY500_10680).
2) dTDP-glucose => dTDP-4-oxo-6-deoxy-D-glucose. dTDP-glucose <=> dTDP-4-oxo-6-deoxy-D-glucose + H2O (R06513, EC 4.2.1.46). Catalysed by dTDP-glucose 4,6-dehydratase: rfbB (JY500_10670).
3) dTDP-4-oxo-6-deoxy-D-glucose <=> dTDP-4-dehydro-beta-L-rhamnose (R06514, EC 5.1.3.13). Catalysed by dTDP-4-dehydrorhamnose 3,5-epimerase: rfbC (JY500_10685).
4) dTDP-4-dehydro-beta-L-rhamnose => dTDP-L-rhamnose. dTDP-L-rhamnose + NADP+ <=> dTDP-4-dehydro-beta-L-rhamnose + NADPH + H+ (R02777, EC 1.1.1.133). Catalysed by dTDP-4-dehydrorhamnose reductase: rfbD (JY500_10675).

## Reaction sequence 6
1) 1,6-Anhydro-N-acetyl-beta-muramate => N-Acetylmuramic acid 6-phosphate. ATP + 1,6-Anhydro-N-acetyl-beta-muramate + H2O <=> ADP + N-Acetylmuramic acid 6-phosphate (R12755, EC 2.7.1.170). Catalysed by anhydro-N-acetylmuramic acid kinase: JY500_07215.
2) N-Acetylmuramic acid 6-phosphate => N-Acetylmuramate. N-Acetylmuramic acid 6-phosphate + H2O <=> N-Acetylmuramate + Orthophosphate (R11785, EC 3.1.3.105). Catalysed by N-acetyl-D-muramate 6-phosphate phosphatase: gph (JY500_08075).
3) N-Acetylmuramate => N-Acetylmuramic acid alpha-1-phosphate. N-Acetylmuramate + ATP <=> N-Acetylmuramic acid alpha-1-phosphate + ADP (R11024, EC 2.7.1.221). Catalysed by N-acetylmuramate 1-kinase: JY500_17420.
4) N-Acetylmuramic acid alpha-1-phosphate => UDP-N-acetylmuramate. N-Acetylmuramic acid alpha-1-phosphate + UTP <=> UDP-N-acetylmuramate + Diphosphate (R11025, EC 2.7.7.99). Catalysed by N-acetyl-alpha-D-muramate 1-phosphate uridylyltransferase: JY500_17425.

## Reaction sequence 7
1) D-Fructose 6-phosphate <=> D-Mannose 6-phosphate. D-Mannose 6-phosphate <=> D-Fructose 6-phosphate (R00772, EC 5.3.1.8). Catalysed by mannose-1-phosphate guanylyltransferase / mannose-6-phosphate isomerase: JY500_04065.
2) D-Mannose 6-phosphate <=> D-Mannose 1-phosphate (R01818, EC 5.4.2.8). Catalysed by phosphomannomutase: JY500_10655; phosphomannomutase / phosphoglucomutase: JY500_14550.
3) D-Mannose 1-phosphate => GDP-mannose. GTP + D-Mannose 1-phosphate <=> Diphosphate + GDP-mannose (R00885, EC 2.7.7.13). Catalysed by mannose-1-phosphate guanylyltransferase: JY500_10660; mannose-1-phosphate guanylyltransferase / mannose-6-phosphate isomerase: JY500_04065.

## Reaction sequence 8
1) alpha-D-Galactose => alpha-D-Galactose 1-phosphate. ATP + alpha-D-Galactose <=> ADP + alpha-D-Galactose 1-phosphate (R01092, EC 2.7.1.6). Catalysed by galactokinase: galK (JY500_07820).
2) alpha-D-Galactose 1-phosphate => UDP-alpha-D-galactose. UDP-glucose + alpha-D-Galactose 1-phosphate <=> D-Glucose 1-phosphate + UDP-alpha-D-galactose (R00955, EC 2.7.7.12). Catalysed by UDPglucose--hexose-1-phosphate uridylyltransferase: galT (JY500_07815).

## Reaction sequence 9
1) UDP-glucose => UDP-glucuronate. UDP-glucose + H2O + 2 NAD+ <=> UDP-glucuronate + 2 NADH + 2 H+ (R00286, EC 1.1.1.22). Catalysed by UDPglucose 6-dehydrogenase: JY500_08160, JY500_10650.
2) UDP-glucuronate <=> UDP-D-galacturonate (R01385, EC 5.1.3.6). Catalysed by UDP-glucuronate 4-epimerase: JY500_13995.

## Reaction sequence 10 (genes listed for only part of it)
1) D-Glucose 1-phosphate => CDP-glucose. CTP + D-Glucose 1-phosphate <=> Diphosphate + CDP-glucose (R00956, EC 2.7.7.33). Catalysed by glucose-1-phosphate cytidylyltransferase: rfbF (JY500_12245).
2) CDP-glucose => CDP-4-dehydro-6-deoxy-D-glucose. CDP-glucose <=> CDP-4-dehydro-6-deoxy-D-glucose + H2O (R02426, EC 4.2.1.45). Catalysed by CDP-glucose 4,6-dehydratase: rfbG (JY500_12250).
3) CDP-4-dehydro-6-deoxy-D-glucose => CDP-4-dehydro-3,6-dideoxy-D-glucose. CDP-4-dehydro-3,6-dideoxy-D-glucose + NAD+ + H2O <=> CDP-4-dehydro-6-deoxy-D-glucose + NADH + H+ (R03391, EC 1.17.1.1). Catalysed by CDP-4-dehydro-6-deoxyglucose reductase, E3: JY500_02285; CDP-4-dehydro-6-deoxyglucose reductase, E1: rfbH (JY500_12255). Alternatively: CDP-4-dehydro-3,6-dideoxy-D-glucose + NADP+ + H2O <=> CDP-4-dehydro-6-deoxy-D-glucose + NADPH + H+ (R03392, EC 1.17.1.1). Catalysed by CDP-4-dehydro-6-deoxyglucose reductase, E3: JY500_02285; CDP-4-dehydro-6-deoxyglucose reductase, E1: rfbH.
4) CDP-4-dehydro-3,6-dideoxy-D-glucose => CDP-3,6-dideoxy-D-glucose. Reaction R04265. No gene is listed for this step.
5) CDP-3,6-dideoxy-D-glucose => CDP-3,6-dideoxy-D-mannose. Reaction R04266. No gene is listed for this step.

## Reaction sequence 11 (genes listed for only part of it)
1) Sedoheptulose 7-phosphate <=> D-glycero-alpha-D-manno-Heptose 7-phosphate (R09769, EC 5.3.1.28). Catalysed by D-sedoheptulose 7-phosphate isomerase: JY500_03815.
2) D-glycero-alpha-D-manno-Heptose 7-phosphate => D-glycero-alpha-D-manno-Heptose 1,7-bisphosphate. D-glycero-alpha-D-manno-Heptose 7-phosphate + ATP <=> D-glycero-alpha-D-manno-Heptose 1,7-bisphosphate + ADP (R09770, EC 2.7.1.168). Catalysed by D-glycero-alpha-D-manno-heptose-7-phosphate kinase: JY500_12300.
3) D-glycero-alpha-D-manno-Heptose 1,7-bisphosphate => D-glycero-alpha-D-manno-Heptose 1-phosphate. D-glycero-alpha-D-manno-Heptose 1,7-bisphosphate + H2O <=> D-glycero-alpha-D-manno-Heptose 1-phosphate + Orthophosphate (R09771, EC 3.1.3.83). Catalysed by D-glycero-D-manno-heptose 1,7-bisphosphate phosphatase: JY500_12310, gmhB.
4) D-glycero-alpha-D-manno-Heptose 1-phosphate => GDP-D-glycero-alpha-D-manno-heptose. Reaction R09772. No gene is listed for this step.

## Reaction sequence 12 (genes listed for only part of it)
1) UDP-N-acetyl-alpha-D-glucosamine => UDP-N-acetyl-2-amino-2-deoxy-D-glucuronate. UDP-N-acetyl-alpha-D-glucosamine + 2 NAD+ + H2O <=> UDP-N-acetyl-2-amino-2-deoxy-D-glucuronate + 2 NADH + 2 H+ (R00421, EC 1.1.1.136). Catalysed by UDP-N-acetyl-D-glucosamine/UDP-N-acetyl-D-galactosamine dehydrogenase: JY500_04135.
2) UDP-N-acetyl-2-amino-2-deoxy-D-glucuronate <=> UDP-N-acetyl-D-galactosaminuronic acid. Reaction R08706. No gene is listed for this step.
3) From the substrate of step 1: UDP-N-acetyl-alpha-D-glucosamine <=> UDP-N-acetyl-D-galactosamine. Reaction R00418. No gene is listed for this step.
4) UDP-N-acetyl-D-galactosamine => UDP-N-acetyl-D-galactosaminuronic acid. UDP-N-acetyl-D-galactosamine + 2 NAD+ + H2O <=> UDP-N-acetyl-D-galactosaminuronic acid + 2 NADH + 2 H+ (R06894, EC 1.1.1.-). Catalysed by UDP-N-acetyl-D-glucosamine/UDP-N-acetyl-D-galactosamine dehydrogenase: JY500_04135.

## Further reactions
- UDP-N-acetyl-alpha-D-glucosamine => UDP-2-acetamido-2,6-dideoxy-beta-L-arabino-hexos-4-ulose. UDP-N-acetyl-alpha-D-glucosamine <=> UDP-2-acetamido-2,6-dideoxy-beta-L-arabino-hexos-4-ulose + H2O (R09697, EC 4.2.1.115). Catalysed by UDP-N-acetylglucosamine 4,6-dehydratase: pseB (JY500_12355).
- Pseudaminic acid => CMP-pseudaminic acid. Pseudaminic acid + CTP <=> CMP-pseudaminic acid + Diphosphate (R09843, EC 2.7.7.81). Catalysed by pseudaminic acid cytidylyltransferase: pseF (JY500_12345).
- GDP-4-dehydro-6-deoxy-D-mannose => GDP-4-dehydro-3,6-dideoxy-alpha-D-mannose. GDP-4-dehydro-6-deoxy-D-mannose + L-Glutamate <=> GDP-4-dehydro-3,6-dideoxy-alpha-D-mannose + 2-Oxoglutarate + Ammonia (R11409, EC 4.2.1.168). Catalysed by GDP-4-dehydro-6-deoxy-alpha-D-mannose 3-dehydratase: JY500_12270.
- GDP-4-dehydro-6-deoxy-D-mannose => GDP-L-fucose. GDP-L-fucose + NADP+ <=> GDP-4-dehydro-6-deoxy-D-mannose + NADPH + H+ (R05692, EC 1.1.1.271). Catalysed by GDP-L-fucose synthase: JY500_12265.
- UDP-N-acetyl-alpha-D-glucosamine <=> UDP-N-acetyl-D-mannosamine (R00420, EC 5.1.3.14). Catalysed by UDP-N-acetylglucosamine 2-epimerase (non-hydrolysing): wecB (JY500_05720), wecB (JY500_13885).
- UDP-glucose <=> UDP-alpha-D-galactose (R00291, EC 5.1.3.2). Catalysed by UDP-glucose 4-epimerase: galE (JY500_04060), galE (JY500_07810).
- D-Glucose 1-phosphate => ADP-glucose. ATP + D-Glucose 1-phosphate <=> Diphosphate + ADP-glucose (R00948, EC 2.7.7.27). Catalysed by glucose-1-phosphate adenylyltransferase: glgC (JY500_05345).
- alpha-D-Glucose 6-phosphate <=> D-Fructose 6-phosphate (R13199, EC 5.3.1.9). Catalysed by glucose-6-phosphate isomerase: pgi (JY500_09360).
- N-Acetyl-D-glucosamine => N-Acetyl-alpha-D-glucosamine 1-phosphate. N-Acetyl-D-glucosamine + ATP <=> N-Acetyl-alpha-D-glucosamine 1-phosphate + ADP (R08968, EC 2.7.1.162, 2.7.1.-). Catalysed by N-acetylmuramate 1-kinase: JY500_17420.

The pathway described above: Biosynthesis of nucleotide sugars - Niveibacterium microcysteis
KEGG pathway niv01250
Class: Pathway map

## Modules complete in this genome
- CMP-KDO biosynthesis, ribulose-5P => CMP-KDO (M00063)
- ADP-LDmanHep biosynthesis, sedoheptulose-7P => ADP-LDmanHep (M00064)
- UDP-Glc biosynthesis, Glc => UDP-Glc (M00549)
- UDP-Gal biosynthesis, Gal => UDP-Gal (M00554)
- dTDP-L-Rha biosynthesis, Glc-1P => dTDP-L-Rha (M00793)
- UDP-GlcNAc biosynthesis, prokaryotes, Fru-6P => UDP-GlcNAc (M00909)
- UDP-MurNAc biosynthesis, Fru-6P => UDP-MurNAc (M00995)
- UDP-GlcA/GalA biosynthesis, UDP-Glc => UDP-GlcA => UDP-GalA (M00999)
- UDP-MurNAc biosynthesis, anhMurNAc => UDP-MurNAc (M00996)
- GDP-Man biosynthesis, Fru-6P => GDP-Man (M01000)
